One subsystem of Gut microbiome atlas model msp_0044, a genome-scale metabolic model of Hungatella hathewayi 1 (metagenomic species pangenome msp_0044): 7 reactions.
The model file names no subsystems; reactions are grouped by the subsystem or pathway that their identifiers have in BiGG, VMH, KEGG or MetaCyc, so a group may be only a fragment of its pathway.

reaction | equation | compartment | EC | gene rule | PMID
Selenomethionine methanethiol-lyase (deaminating) | H2O + Selenomethionine <-> NH3 + 2-Oxobutyrate + Methaneselenol | cytosol | 4.4.1.11 | - | -
O-Succinyl-L-homoserine succinate-lyase (adding cysteine) | Selenocysteine + O-Succinylhomoserine <-> Succinate + H+ + Selenocystathionine | cytosol | 2.5.1.48 | - | -
Selenocystathionine L-homocysteine-lyase (deaminating) | H2O + Selenocystathionine -> NH3 + Pyruvate + Selenohomocysteine | cytosol | 4.4.1.8 | - | -
O-Phosphorylhomoserine succinate-lyase (adding cysteine) | Selenocysteine + O-Phosphorylhomoserine <-> Phosphate + H+ + Selenocystathionine | cytosol | 2.5.1.48 | - | -
Hydrogen selenide:NADP+ oxidoreductase | 3 NADPH + 3 H+ + Selenite -> 3 H2O + 3 NADP + Selenide | cytosol | 1.8.1.- | - | -
ATP:selenide, water phosphotransferase | H2O + ATP + Selenide <-> Phosphate + AMP + 2 H+ + Selenophosphate | cytosol | 2.7.9.3 | - | -
selenocysteine synthase | 2 H+ + Selenophosphate + L-Seryl-tRNA(Sec) <-> Phosphate + L-Selenocysteinyl-tRNA(Sec) | cytosol | 2.9.1.1 | - | -

Subsystem: Selenocompound metabolism